De Novo Triacylglycerol Biosynthesis TG(20:1(11Z)/24:0/20:3(5Z,8Z,11Z)) (PW137843)

Organism: Mus musculus
Category: Metabolic
Propagated by homology from PW023537

Description:
A triglyceride (TG, triacylglycerol, TAG, or triacylglyceride) is an ester derived from glycerol and three fatty acids. Triglycerides are the main constituents of body fat in humans and other animals, as well as vegetable fat. They are also present in the blood to enable the bidirectional transference of adipose fat and blood glucose from the liver, and are a major component of human skin oils. (Wikipedia) De novo biosynthesis of triglycerides is also known as the phosphatidic acid pathway, and it is mainly associated with the liver and adipose tissue. All membrane-localized enzymes are coloured dark green in the image. First, dihydroxyacetone phosphate (or glycerone phosphate) from glycolysis is used by the cytosolic enzyme glycerol-3-phosphate dehydrogenase [NAD(+)] to synthesize sn-glycerol 3-phosphate. Second, the mitochondrial outer membrane enzyme glycerol-3-phosphate acyltransferase esterifies an acyl-group to the sn-1 position of sn-glycerol 3-phosphate to form 1-acyl-sn-glycerol 3-phosphate (lysophosphatidic acid or LPA). The next three steps are localized to the endoplasmic reticulum membrane. The enzyme 1-acyl-sn-glycerol-3-phosphate acyltransferase converts LPA into phosphatidic acid (1,2-diacyl-sn-glycerol 3-phosphate) by esterifying an acyl-group to the sn-2 position of the glycerol backbone. Next, magnesium-dependent phosphatidate phosphatase catalyzes the conversion of phosphatidic acid into diacylglycerol. Last, the enzyme diacylglycerol O-acyltransferase synthesizes triacylglycerol from diacylglycerol and a fatty acyl-CoA.

Proteins:
Glycerol-3-phosphate dehydrogenase [NAD(+)], cytoplasmic (Gpd1, P13707); Glycerol-3-phosphate dehydrogenase [NAD(+)], cytoplasmic (Gpd1, Q5DTS5); Glycerol-3-phosphate acyltransferase; 1-acyl-sn-glycerol-3-phosphate acyltransferase

Genes in the diagram:
Gpam, Agpat1, Lpin1, Dgat1

Metabolites:
Coenzyme A; DG(20:1(11Z)/24:0/0:0); Dihydroxyacetone phosphate; Glycerol 3-phosphate; Gondoyl-CoA; Hydrogen Ion; LysoPA(20:1(11Z)/0:0); Meadoyl-CoA; NAD; NADH; PA(20:1(11Z)/24:0); Phosphate; Tetracosanoyl-CoA  ; TG(20:1(11Z)/24:0/20:3(5Z,8Z,11Z)); Water

Reactions among these elements:
1. Dihydroxyacetone phosphate + NADH => Glycerol 3-phosphate + NAD; enzyme: Glycerol-3-phosphate dehydrogenase [NAD(+)], cytoplasmic (Gpd1)
2. Gondoyl-CoA + Glycerol 3-phosphate => Coenzyme A + LysoPA(20:1(11Z)/0:0); enzyme: Glycerol-3-phosphate acyltransferase (Gpam)
3. LysoPA(20:1(11Z)/0:0) + Tetracosanoyl-CoA   => Coenzyme A + PA(20:1(11Z)/24:0); enzyme: 1-Acyl-sn-glycerol-3-phosphate acyltransferase (Agpat2)
4. PA(20:1(11Z)/24:0) + Water => DG(20:1(11Z)/24:0/0:0) + Phosphate; enzyme: Phosphatidate phosphatase (Lpin1)
5. DG(20:1(11Z)/24:0/0:0) + Meadoyl-CoA => TG(20:1(11Z)/24:0/20:3(5Z,8Z,11Z)) + Coenzyme A; enzyme: Diacylglycerol O-acyltransferase